Riboflavin metabolism - Vibrio sp. B1Z05
KEGG pathway viq00740
Organism: Vibrio sp. B1Z05 (Prokaryotes > Bacteria > other Gammaproteobacteria > Vibrio)
Derived from the reference map by orthology, which does not show that the pathway is active here.
Only part of this genome's gene assignments is listed here.
Class: Metabolism > Metabolism of cofactors and vitamins

[Reactions]
  GTP => 2,5-Diamino-6-(5-phospho-D-ribosylamino)pyrimidin-4(3H)-one. GTP + 4 H2O <=> Formate + 2,5-Diamino-6-(5-phospho-D-ribosylamino)pyrimidin-4(3H)-one + 2 Orthophosphate (R00425, EC 3.5.4.25). Catalysed by 3,4-dihydroxy 2-butanone 4-phosphate synthase / GTP cyclohydrolase II: ribBA (QV280_09585).
  D-Ribulose 5-phosphate => L-3,4-Dihydroxybutan-2-one 4-phosphate. D-Ribulose 5-phosphate <=> L-3,4-Dihydroxybutan-2-one 4-phosphate + Formate (R07281, EC 4.1.99.12). Catalysed by 3,4-dihydroxy 2-butanone 4-phosphate synthase / GTP cyclohydrolase II: ribBA.
  5-Amino-6-(1-D-ribitylamino)uracil + L-3,4-Dihydroxybutan-2-one 4-phosphate => 6,7-Dimethyl-8-(D-ribityl)lumazine. 5-Amino-6-(1-D-ribitylamino)uracil + L-3,4-Dihydroxybutan-2-one 4-phosphate <=> 6,7-Dimethyl-8-(D-ribityl)lumazine + 2 H2O + Orthophosphate (R04457, EC 2.5.1.78). Catalysed by 6,7-dimethyl-8-ribityllumazine synthase: ribE (QV280_09580).
